One subsystem of AGORA2 Proteus mirabilis WGLW6, a genome-scale metabolic model of Proteus mirabilis WGLW6, version 2.01: 3 reactions and 4 genes.
Reactions are grouped by the subsystem they have in other AGORA2 strains.

1. 2-Isopentenyl-diphosphate:ATP delta2-isopentenyltransferase
   ATP + Dimethylallyl diphosphate + H+ ⇌ Isopentenyladenosine-5-triphosphate + Diphosphate  (cytoplasm)
   Genes: WP_004246242.1 or HMPREF1311_RS16660

2. O-Acetyl-L-serine acetate-lyase (adding N6-substituted adenine)
   O-Acetyl-L-serine + trans-Zeatin ⇌ Acetate + H+ + Lupinate  (cytoplasm)
   Genes: WP_004248179.1 or WP_004244442.1

3. 2-Isopentenyl-diphosphate:ADP delta2-isopentenyltransferase
   ADP + Dimethylallyl diphosphate + H+ ⇌ Isopnetenyladenosine-5-diphosphate + Diphosphate  (cytoplasm)
   Genes: WP_004246242.1 or HMPREF1311_RS16660

Genes: WP_004246242.1, HMPREF1311_RS16660, WP_004248179.1, WP_004244442.1

Subsystem: Zeatin biosynthesis